Fatty acid metabolism - Macrococcus sp. IME1552
KEGG pathway macr01212
Organism: Macrococcus sp. IME1552 (Prokaryotes > Bacteria > Bacilli > Macrococcus)
Projected from a reference pathway through KEGG orthologs, so not all of it need apply to this organism.
Class: Pathway map

Fatty acid biosynthesis, elongation (module M00083, complete in this genome)
(1) Acetyl-[acyl-carrier protein] + Malonyl-[acyl-carrier protein] => Acetoacetyl-[acp]. Acetyl-[acyl-carrier protein] + Malonyl-[acyl-carrier protein] <=> Acetoacetyl-[acp] + CO2 + Acyl-carrier protein (R04355, EC 2.3.1.179). Catalysed by 3-oxoacyl-[acyl-carrier-protein] synthase II: BHM04_06440.
(2) Acetoacetyl-[acp] => (3R)-3-Hydroxybutanoyl-[acyl-carrier protein]. (3R)-3-Hydroxybutanoyl-[acyl-carrier protein] + NADP+ <=> Acetoacetyl-[acp] + NADPH + H+ (R04533, EC 1.1.1.100). Catalysed by 3-oxoacyl-[acyl-carrier protein] reductase: BHM04_04755, BHM04_05130, BHM04_05420, BHM04_05505, BHM04_07565, BHM04_10335.
(3) (3R)-3-Hydroxybutanoyl-[acyl-carrier protein] => But-2-enoyl-[acyl-carrier protein]. (3R)-3-Hydroxybutanoyl-[acyl-carrier protein] <=> But-2-enoyl-[acyl-carrier protein] + H2O (R04428, EC 4.2.1.59). Catalysed by 3-hydroxyacyl-[acyl-carrier-protein] dehydratase: BHM04_12175.
(4) But-2-enoyl-[acyl-carrier protein] => Butyryl-[acp]. Butyryl-[acp] + NAD+ <=> But-2-enoyl-[acyl-carrier protein] + NADH + H+ (R04429, EC 1.3.1.9). Catalysed by enoyl-[acyl-carrier protein] reductase I: BHM04_06325. Alternatively: Butyryl-[acp] + NADP+ <=> But-2-enoyl-[acyl-carrier protein] + NADPH + H+ (R04430, EC 1.3.1.10). Catalysed by enoyl-[acyl-carrier protein] reductase I: BHM04_06325.
(5) Butyryl-[acp] + Malonyl-[acyl-carrier protein] => 3-Oxohexanoyl-[acp]. Butyryl-[acp] + Malonyl-[acyl-carrier protein] <=> 3-Oxohexanoyl-[acp] + CO2 + Acyl-carrier protein (R04952, EC 2.3.1.179). Catalysed by 3-oxoacyl-[acyl-carrier-protein] synthase II: BHM04_06440.
(6) 3-Oxohexanoyl-[acp] => (3R)-3-Hydroxyhexanoyl-[acyl-carrier protein]. (3R)-3-Hydroxyhexanoyl-[acyl-carrier protein] + NADP+ <=> 3-Oxohexanoyl-[acp] + NADPH + H+ (R04953, EC 1.1.1.100). Catalysed by 3-oxoacyl-[acyl-carrier protein] reductase: BHM04_04755, BHM04_05130, BHM04_05420, BHM04_05505, BHM04_07565, BHM04_10335.
(7) (3R)-3-Hydroxyhexanoyl-[acyl-carrier protein] => trans-Hex-2-enoyl-[acp]. (3R)-3-Hydroxyhexanoyl-[acyl-carrier protein] <=> trans-Hex-2-enoyl-[acp] + H2O (R04954, EC 4.2.1.59). Catalysed by 3-hydroxyacyl-[acyl-carrier-protein] dehydratase: BHM04_12175.
(8) trans-Hex-2-enoyl-[acp] => Hexanoyl-[acp]. Hexanoyl-[acp] + NAD+ <=> trans-Hex-2-enoyl-[acp] + NADH + H+ (R04955, EC 1.3.1.9). Catalysed by enoyl-[acyl-carrier protein] reductase I: BHM04_06325. Alternatively: Hexanoyl-[acp] + NADP+ <=> trans-Hex-2-enoyl-[acp] + NADPH + H+ (R04956, EC 1.3.1.10). Catalysed by enoyl-[acyl-carrier protein] reductase I: BHM04_06325.
(9) Hexanoyl-[acp] + Malonyl-[acyl-carrier protein] => 3-Oxooctanoyl-[acp]. Hexanoyl-[acp] + Malonyl-[acyl-carrier protein] <=> 3-Oxooctanoyl-[acp] + CO2 + Acyl-carrier protein (R04957, EC 2.3.1.179). Catalysed by 3-oxoacyl-[acyl-carrier-protein] synthase II: BHM04_06440.
(10) 3-Oxooctanoyl-[acp] => (3R)-3-Hydroxyoctanoyl-[acyl-carrier protein]. (3R)-3-Hydroxyoctanoyl-[acyl-carrier protein] + NADP+ <=> 3-Oxooctanoyl-[acp] + NADPH + H+ (R04536, EC 1.1.1.100). Catalysed by 3-oxoacyl-[acyl-carrier protein] reductase: BHM04_04755, BHM04_05130, BHM04_05420, BHM04_05505, BHM04_07565, BHM04_10335.
(11) (3R)-3-Hydroxyoctanoyl-[acyl-carrier protein] => trans-Oct-2-enoyl-[acp]. (3R)-3-Hydroxyoctanoyl-[acyl-carrier protein] <=> trans-Oct-2-enoyl-[acp] + H2O (R04537, EC 4.2.1.59). Catalysed by 3-hydroxyacyl-[acyl-carrier-protein] dehydratase: BHM04_12175.
(12) trans-Oct-2-enoyl-[acp] => Octanoyl-[acp]. Octanoyl-[acp] + NAD+ <=> trans-Oct-2-enoyl-[acp] + NADH + H+ (R04958, EC 1.3.1.9). Catalysed by enoyl-[acyl-carrier protein] reductase I: BHM04_06325. Alternatively: Octanoyl-[acp] + NADP+ <=> trans-Oct-2-enoyl-[acp] + NADPH + H+ (R04959, EC 1.3.1.10). Catalysed by enoyl-[acyl-carrier protein] reductase I: BHM04_06325.
(13) Octanoyl-[acp] + Malonyl-[acyl-carrier protein] => 3-Oxodecanoyl-[acp]. Octanoyl-[acp] + Malonyl-[acyl-carrier protein] <=> 3-Oxodecanoyl-[acp] + CO2 + Acyl-carrier protein (R04960, EC 2.3.1.179). Catalysed by 3-oxoacyl-[acyl-carrier-protein] synthase II: BHM04_06440.
(14) 3-Oxodecanoyl-[acp] => (3R)-3-Hydroxydecanoyl-[acyl-carrier protein]. (3R)-3-Hydroxydecanoyl-[acyl-carrier protein] + NADP+ <=> 3-Oxodecanoyl-[acp] + NADPH (R04534, EC 1.1.1.100). Catalysed by 3-oxoacyl-[acyl-carrier protein] reductase: BHM04_04755, BHM04_05130, BHM04_05420, BHM04_05505, BHM04_07565, BHM04_10335.
(15) (3R)-3-Hydroxydecanoyl-[acyl-carrier protein] => trans-Dec-2-enoyl-[acp]. (3R)-3-Hydroxydecanoyl-[acyl-carrier protein] <=> trans-Dec-2-enoyl-[acp] + H2O (R04535, EC 4.2.1.59). Catalysed by 3-hydroxyacyl-[acyl-carrier-protein] dehydratase: BHM04_12175.
(16) trans-Dec-2-enoyl-[acp] => Decanoyl-[acp]. Decanoyl-[acp] + NAD+ <=> trans-Dec-2-enoyl-[acp] + NADH + H+ (R04961, EC 1.3.1.9). Catalysed by enoyl-[acyl-carrier protein] reductase I: BHM04_06325. Alternatively: Decanoyl-[acp] + NADP+ <=> trans-Dec-2-enoyl-[acp] + NADPH + H+ (R04962, EC 1.3.1.10). Catalysed by enoyl-[acyl-carrier protein] reductase I: BHM04_06325.
(17) Decanoyl-[acp] + Malonyl-[acyl-carrier protein] => 3-Oxododecanoyl-[acp]. Decanoyl-[acp] + Malonyl-[acyl-carrier protein] <=> 3-Oxododecanoyl-[acp] + CO2 + Acyl-carrier protein (R04963, EC 2.3.1.179). Catalysed by 3-oxoacyl-[acyl-carrier-protein] synthase II: BHM04_06440.
(18) 3-Oxododecanoyl-[acp] => (3R)-3-Hydroxydodecanoyl-[acyl-carrier protein]. (3R)-3-Hydroxydodecanoyl-[acyl-carrier protein] + NADP+ <=> 3-Oxododecanoyl-[acp] + NADPH + H+ (R04964, EC 1.1.1.100). Catalysed by 3-oxoacyl-[acyl-carrier protein] reductase: BHM04_04755, BHM04_05130, BHM04_05420, BHM04_05505, BHM04_07565, BHM04_10335.
(19) (3R)-3-Hydroxydodecanoyl-[acyl-carrier protein] => trans-Dodec-2-enoyl-[acp]. (3R)-3-Hydroxydodecanoyl-[acyl-carrier protein] <=> trans-Dodec-2-enoyl-[acp] + H2O (R04965, EC 4.2.1.59). Catalysed by 3-hydroxyacyl-[acyl-carrier-protein] dehydratase: BHM04_12175.
(20) trans-Dodec-2-enoyl-[acp] => Dodecanoyl-[acyl-carrier protein]. Dodecanoyl-[acyl-carrier protein] + NAD+ <=> trans-Dodec-2-enoyl-[acp] + NADH + H+ (R04724, EC 1.3.1.9). Catalysed by enoyl-[acyl-carrier protein] reductase I: BHM04_06325. Alternatively: Dodecanoyl-[acyl-carrier protein] + NADP+ <=> trans-Dodec-2-enoyl-[acp] + NADPH + H+ (R04725, EC 1.3.1.10). Catalysed by enoyl-[acyl-carrier protein] reductase I: BHM04_06325.
(21) Dodecanoyl-[acyl-carrier protein] + Malonyl-[acyl-carrier protein] => 3-Oxotetradecanoyl-[acp]. Dodecanoyl-[acyl-carrier protein] + Malonyl-[acyl-carrier protein] <=> 3-Oxotetradecanoyl-[acp] + CO2 + Acyl-carrier protein (R04726, EC 2.3.1.179). Catalysed by 3-oxoacyl-[acyl-carrier-protein] synthase II: BHM04_06440.
(22) 3-Oxotetradecanoyl-[acp] => (3R)-3-Hydroxytetradecanoyl-[acyl-carrier protein]. (3R)-3-Hydroxytetradecanoyl-[acyl-carrier protein] + NADP+ <=> 3-Oxotetradecanoyl-[acp] + NADPH + H+ (R04566, EC 1.1.1.100). Catalysed by 3-oxoacyl-[acyl-carrier protein] reductase: BHM04_04755, BHM04_05130, BHM04_05420, BHM04_05505, BHM04_07565, BHM04_10335.
(23) (3R)-3-Hydroxytetradecanoyl-[acyl-carrier protein] => trans-Tetradec-2-enoyl-[acp]. (3R)-3-Hydroxytetradecanoyl-[acyl-carrier protein] <=> trans-Tetradec-2-enoyl-[acp] + H2O (R04568, EC 4.2.1.59). Catalysed by 3-hydroxyacyl-[acyl-carrier-protein] dehydratase: BHM04_12175.
(24) trans-Tetradec-2-enoyl-[acp] => Tetradecanoyl-[acp]. Tetradecanoyl-[acp] + NAD+ <=> trans-Tetradec-2-enoyl-[acp] + NADH + H+ (R04966, EC 1.3.1.9). Catalysed by enoyl-[acyl-carrier protein] reductase I: BHM04_06325. Alternatively: Tetradecanoyl-[acp] + NADP+ <=> trans-Tetradec-2-enoyl-[acp] + NADPH + H+ (R04967, EC 1.3.1.10). Catalysed by enoyl-[acyl-carrier protein] reductase I: BHM04_06325.
(25) Tetradecanoyl-[acp] + Malonyl-[acyl-carrier protein] => 3-Oxohexadecanoyl-[acp]. Tetradecanoyl-[acp] + Malonyl-[acyl-carrier protein] <=> 3-Oxohexadecanoyl-[acp] + CO2 + Acyl-carrier protein (R04968, EC 2.3.1.179). Catalysed by 3-oxoacyl-[acyl-carrier-protein] synthase II: BHM04_06440.
(26) 3-Oxohexadecanoyl-[acp] => (3R)-3-Hydroxypalmitoyl-[acyl-carrier protein]. (3R)-3-Hydroxypalmitoyl-[acyl-carrier protein] + NADP+ <=> 3-Oxohexadecanoyl-[acp] + NADPH + H+ (R04543, EC 1.1.1.100). Catalysed by 3-oxoacyl-[acyl-carrier protein] reductase: BHM04_04755, BHM04_05130, BHM04_05420, BHM04_05505, BHM04_07565, BHM04_10335.
(27) (3R)-3-Hydroxypalmitoyl-[acyl-carrier protein] => trans-Hexadec-2-enoyl-[acp]. (3R)-3-Hydroxypalmitoyl-[acyl-carrier protein] <=> trans-Hexadec-2-enoyl-[acp] + H2O (R04544, EC 4.2.1.59). Catalysed by 3-hydroxyacyl-[acyl-carrier-protein] dehydratase: BHM04_12175.
(28) trans-Hexadec-2-enoyl-[acp] => Hexadecanoyl-[acp]. Hexadecanoyl-[acp] + NAD+ <=> trans-Hexadec-2-enoyl-[acp] + NADH + H+ (R04969, EC 1.3.1.9). Catalysed by enoyl-[acyl-carrier protein] reductase I: BHM04_06325. Alternatively: Hexadecanoyl-[acp] + NADP+ <=> trans-Hexadec-2-enoyl-[acp] + NADPH + H+ (R04970, EC 1.3.1.10). Catalysed by enoyl-[acyl-carrier protein] reductase I: BHM04_06325.

Fatty acid biosynthesis, initiation (module M00082, complete in this genome)
(1) Acetyl-CoA => Malonyl-CoA. ATP + Acetyl-CoA + HCO3- <=> ADP + Orthophosphate + Malonyl-CoA (R00742, EC 6.4.1.2). Catalysed by acetyl-CoA carboxylase, biotin carboxylase subunit: BHM04_03145; acetyl-CoA carboxylase carboxyl transferase subunit alpha: BHM04_02035; acetyl-CoA carboxylase carboxyl transferase subunit beta: BHM04_02030; acetyl-CoA carboxylase biotin carboxyl carrier protein: BHM04_03140.
(2) Malonyl-CoA => Malonyl-[acyl-carrier protein]. Malonyl-CoA + Acyl-carrier protein <=> CoA + Malonyl-[acyl-carrier protein] (R01626, EC 2.3.1.39). Catalysed by [acyl-carrier-protein] S-malonyltransferase: BHM04_05135.
(3) From the substrate of step 1: Acetyl-CoA => Acetyl-[acyl-carrier protein]. Reaction R01624. No gene is listed for this step.
(4) Acetyl-[acyl-carrier protein] + Malonyl-[acyl-carrier protein] => Acetoacetyl-[acp]. Reaction R04355 (BHM04_06440), as in step 1 of module M00083.
- Alternative to steps 3-4: Acetyl-CoA + Malonyl-[acyl-carrier protein] => Acetoacetyl-[acp]. Acetyl-CoA + Malonyl-[acyl-carrier protein] <=> Acetoacetyl-[acp] + CoA + CO2 (R10707, EC 2.3.1.180). Catalysed by 3-oxoacyl-[acyl-carrier-protein] synthase III: BHM04_06445.

Further reactions
- Hexadecanoyl-[acp] => 3-Oxostearoyl-[acp]. Hexadecanoyl-[acp] + Malonyl-[acyl-carrier protein] <=> 3-Oxostearoyl-[acp] + Acyl-carrier protein + CO2 (R07762, EC 2.3.1.179). Catalysed by 3-oxoacyl-[acyl-carrier-protein] synthase II: BHM04_06440.
- 3-Oxostearoyl-[acp] => (3R)-3-Hydroxyoctadecanoyl-[acyl-carrier protein]. 3-Oxostearoyl-[acp] + NADPH + H+ <=> (3R)-3-Hydroxyoctadecanoyl-[acyl-carrier protein] + NADP+ (R07763, EC 1.1.1.100). Catalysed by 3-oxoacyl-[acyl-carrier protein] reductase: BHM04_04755, BHM04_05130, BHM04_05420, BHM04_05505, BHM04_07565, BHM04_10335.
- (3R)-3-Hydroxyoctadecanoyl-[acyl-carrier protein] => (2E)-Octadecenoyl-[acp]. (3R)-3-Hydroxyoctadecanoyl-[acyl-carrier protein] <=> (2E)-Octadecenoyl-[acp] + H2O (R07764, EC 2.3.1.-, 4.2.1.-). Catalysed by 3-hydroxyacyl-[acyl-carrier-protein] dehydratase: BHM04_12175.
- (2E)-Octadecenoyl-[acp] => Octadecanoyl-[acyl-carrier protein]. (2E)-Octadecenoyl-[acp] + NADH + H+ <=> Octadecanoyl-[acyl-carrier protein] + NAD+ (R07765, EC 1.3.1.9). Catalysed by enoyl-[acyl-carrier protein] reductase I: BHM04_06325.

Modules complete in this genome
- Fatty acid biosynthesis, initiation (M00082)
- Fatty acid biosynthesis, elongation (M00083)
